One subsystem of Model Exported from COBRA Toolbox (jensenlab/BacterAI), a genome-scale metabolic model of an organism or community that the file does not name: 11 reactions and 10 genes.
The model file names no subsystems; reactions are grouped by the subsystem or pathway that their identifiers have in BiGG, VMH, KEGG or MetaCyc, so a group may be only a fragment of its pathway.

1. ATP:L-glutamate 5-phosphotransferase, EC 2.7.2.11
   ATP + L-Glutamate → ADP + L-Glutamyl 5-phosphate  (cytosol)
   Genes: SMU_449

2. L-Glutamate-5-semialdehyde:NADP+ 5-oxidoreductase (phosphorylationg), EC 1.2.1.41
   NADPH + H+ + L-Glutamyl 5-phosphate → NADP + Phosphate + L-Glutamate5-semialdehyde  (cytosol)
   Genes: SMU_450

3. L-glutamate 5-semialdehyde dehydratase (spontaneous)
   L-Glutamate5-semialdehyde → H2O + H+ + 1-Pyrroline-5-carboxylate  (cytosol)
   Genes: non-enzymatic

4. L-Proline:NADP+ 5-oxidoreductase, EC 1.5.1.2
   NADPH + 2 H+ + 1-Pyrroline-5-carboxylate → NADP + L-Proline  (cytosol)
   Genes: SMU_1974

5. Acetyl-CoA:L-glutamate N-acetyltransferase, EC 2.3.1.1
   Acetyl-CoA + L-Glutamate → CoA + H+ + N-Acetyl-L-glutamate  (cytosol)
   Genes: SMU_664

6. ATP:N-acetyl-L-glutamate 5-phosphotransferase, EC 2.7.2.8
   ATP + N-Acetyl-L-glutamate → ADP + n-acetylglutamyl-phosphate  (cytosol)
   Genes: SMU_665

7. N-Acetyl-L-glutamate-5-semialdehyde:NADP+ 5-oxidoreductase, EC 1.2.1.38
   NADPH + H+ + n-acetylglutamyl-phosphate → NADP + Phosphate + 2-Acetamido-5-oxopentanoate  (cytosol)
   Genes: SMU_663

8. N2-Acetyl-L-ornithine:2-oxoglutarate aminotransferase, EC 2.6.1.11
   L-Glutamate + 2-Acetamido-5-oxopentanoate ⇌ 2-Oxoglutarate + N-Acetylornithine  (cytosol)
   Genes: SMU_666

9. N2-Acetyl-L-ornithine:L-glutamate N-acetyltransferase, EC 2.3.1.35
   L-Glutamate + N-Acetylornithine → Ornithine + N-Acetyl-L-glutamate  (cytosol)
   Genes: SMU_664

10. Carbamoyl-phosphate:L-ornithine carbamoyltransferase, EC 2.1.3.3
   Ornithine + Carbamoylphosphate → Phosphate + H+ + Citrulline  (cytosol)
   Genes: SMU_563

11. Agmatine iminohydrolase, EC 3.5.3.12
   H2O + Agmatine → Ammonium + N-Carbamoylputrescine  (cytosol)
   Genes: SMU_264

Genes: SMU_449, SMU_664, SMU_1974, SMU_563, SMU_666, SMU_665, SMU_450, non-enzymatic, SMU_663, SMU_264

Subsystem: Arginine and proline metabolism